Pathway: 2-Oxocarboxylic acid metabolism - Arthrobacter zhangbolii
KEGG pathway azh01210
Organism: Arthrobacter zhangbolii (Prokaryotes > Bacteria > Actinomycetota > Arthrobacter)
The steps and any description are KEGG's general ones. This genome's genes are matched to them by orthology.
Only part of this genome's gene assignments is listed here.
Class: Pathway map

2-Oxocarboxylic acids, also called 2-oxo acids and alpha-keto acids, are the most elementary set of metabolites that includes pyruvate (2-oxopropanoate), 2-oxobutanoate, oxaloacetate (2-oxosuccinate) and 2-oxoglutarate. This diagram illustrates the architecture of chain extension and modification reaction modules for 2-oxocarboxylic acids. The chain extension module RM001 is a tricarboxylic pathway where acetyl-CoA derived carbon is used to extend the chain length by one. The chain modification modules RM002 (including RM032) and RM033, together with a reductive amination step (RC00006 or RC00036), generate basic and branched-chain amino acids, respectively. The modification module RM030 is used in the biosynthesis of glucosinolates, a class of plant secondary metabolites, for conversion to oxime followed by addition of thio-glucose moiety. Furthermore, the chain extension from 2-oxoadipate to 2-oxosuberate is followed by coenzyme B biosynthesis in methonogenic archaea.

[Valine/isoleucine biosynthesis, pyruvate => valine / 2-oxobutanoate => isoleucine (module M00019, complete in this genome)]
1. Pyruvate => (S)-2-Acetolactate. (S)-2-Acetolactate + CO2 <=> 2 Pyruvate (R00226, EC 2.2.1.6). Catalysed by acetolactate synthase I/II/III large subunit: MUK71_03115, MUK71_10770; acetolactate synthase I/III small subunit: ilvN (MUK71_10765).
2. (S)-2-Acetolactate <=> 3-Hydroxy-3-methyl-2-oxobutanoic acid (R05071, EC 1.1.1.86). Catalysed by ketol-acid reductoisomerase: ilvC (MUK71_10760).
3. 3-Hydroxy-3-methyl-2-oxobutanoic acid => (R)-2,3-Dihydroxy-3-methylbutanoate. (R)-2,3-Dihydroxy-3-methylbutanoate + NADP+ <=> 3-Hydroxy-3-methyl-2-oxobutanoic acid + NADPH + H+ (R04440, EC 1.1.1.86). Catalysed by ketol-acid reductoisomerase: ilvC.
Alternative to steps 2-3: (S)-2-Acetolactate => (R)-2,3-Dihydroxy-3-methylbutanoate. (R)-2,3-Dihydroxy-3-methylbutanoate + NADP+ <=> (S)-2-Acetolactate + NADPH + H+ (R04439, EC 1.1.1.86). Catalysed by ketol-acid reductoisomerase: ilvC.
4. (R)-2,3-Dihydroxy-3-methylbutanoate => 3-Methyl-2-oxobutanoic acid. (R)-2,3-Dihydroxy-3-methylbutanoate <=> 3-Methyl-2-oxobutanoic acid + H2O (R04441, EC 4.2.1.9). Catalysed by dihydroxy-acid dehydratase: ilvD (MUK71_10775).
5. 3-Methyl-2-oxobutanoic acid <=> L-Valine. L-Valine + 2-Oxoglutarate <=> 3-Methyl-2-oxobutanoic acid + L-Glutamate (R01214, EC 2.6.1.42). Catalysed by branched-chain amino acid aminotransferase: MUK71_10695.
6. New starting compound: 2-Oxobutanoate => (S)-2-Aceto-2-hydroxybutanoate. Pyruvate + 2-Oxobutanoate <=> (S)-2-Aceto-2-hydroxybutanoate + CO2 (R08648, EC 2.2.1.6). Catalysed by acetolactate synthase I/II/III large subunit: MUK71_03115, MUK71_10770; acetolactate synthase I/III small subunit: ilvN.
7. (S)-2-Aceto-2-hydroxybutanoate <=> (R)-3-Hydroxy-3-methyl-2-oxopentanoate (R05069, EC 1.1.1.86). Catalysed by ketol-acid reductoisomerase: ilvC.
8. (R)-3-Hydroxy-3-methyl-2-oxopentanoate => (R)-2,3-Dihydroxy-3-methylpentanoate. (R)-2,3-Dihydroxy-3-methylpentanoate + NADP+ <=> (R)-3-Hydroxy-3-methyl-2-oxopentanoate + NADPH + H+ (R05068, EC 1.1.1.86). Catalysed by ketol-acid reductoisomerase: ilvC.
9. (R)-2,3-Dihydroxy-3-methylpentanoate => (S)-3-Methyl-2-oxopentanoic acid. (R)-2,3-Dihydroxy-3-methylpentanoate <=> (S)-3-Methyl-2-oxopentanoic acid + H2O (R05070, EC 4.2.1.9). Catalysed by dihydroxy-acid dehydratase: ilvD.
10. (S)-3-Methyl-2-oxopentanoic acid <=> L-Isoleucine. L-Isoleucine + 2-Oxoglutarate <=> (S)-3-Methyl-2-oxopentanoic acid + L-Glutamate (R02199, EC 2.6.1.42). Catalysed by branched-chain amino acid aminotransferase: MUK71_10695.

[Ornithine biosynthesis, glutamate => ornithine (module M00028, complete in this genome)]
1. L-Glutamate => N-Acetyl-L-glutamate. Acetyl-CoA + L-Glutamate <=> CoA + N-Acetyl-L-glutamate (R00259, EC 2.3.1.1). Catalysed by amino-acid N-acetyltransferase: MUK71_00530; glutamate N-acetyltransferase / amino-acid N-acetyltransferase: argJ (MUK71_06255).
2. N-Acetyl-L-glutamate => N-Acetyl-L-glutamate 5-phosphate. ATP + N-Acetyl-L-glutamate <=> ADP + N-Acetyl-L-glutamate 5-phosphate (R02649, EC 2.7.2.8). Catalysed by acetylglutamate kinase: argB (MUK71_06260).
3. N-Acetyl-L-glutamate 5-phosphate => N-Acetyl-L-glutamate 5-semialdehyde. N-Acetyl-L-glutamate 5-semialdehyde + Orthophosphate + NADP+ <=> N-Acetyl-L-glutamate 5-phosphate + NADPH + H+ (R03443, EC 1.2.1.38). Catalysed by N-acetyl-gamma-glutamyl-phosphate reductase: argC (MUK71_06250).
4. N-Acetyl-L-glutamate 5-semialdehyde => N-Acetylornithine. N-Acetylornithine + 2-Oxoglutarate <=> N-Acetyl-L-glutamate 5-semialdehyde + L-Glutamate (R02283, EC 2.6.1.11). Catalysed by acetylornithine/N-succinyldiaminopimelate aminotransferase: MUK71_06265.
5. N-Acetylornithine => L-Ornithine. N-Acetylornithine + L-Glutamate <=> L-Ornithine + N-Acetyl-L-glutamate (R02282, EC 2.3.1.35). Catalysed by glutamate N-acetyltransferase / amino-acid N-acetyltransferase: argJ.

[Citrate cycle, first carbon oxidation, oxaloacetate => 2-oxoglutarate (module M00010, complete in this genome)]
1. Oxaloacetate + Acetyl-CoA => Citrate. Citrate + CoA <=> Acetyl-CoA + H2O + Oxaloacetate (R00351, EC 2.3.3.1, 2.3.3.5). Catalysed by citrate synthase: MUK71_12135; 2-methylcitrate synthase: MUK71_06395.
2. Citrate => Isocitrate. Citrate <=> cis-Aconitate + H2O (R01325, EC 4.2.1.3). Catalysed by aconitate hydratase A / 2-methylisocitrate dehydratase: acnA (MUK71_07090). Then: Isocitrate <=> cis-Aconitate + H2O (R01900, EC 4.2.1.3). Catalysed by aconitate hydratase A / 2-methylisocitrate dehydratase: acnA. Alternatively: Citrate <=> Isocitrate (R01324, EC 4.2.1.3). Catalysed by aconitate hydratase A / 2-methylisocitrate dehydratase: acnA.
3. Isocitrate => 2-Oxoglutarate. Reaction R01899 then R00268 or R00267 or R00709.

[Leucine biosynthesis, 2-oxoisovalerate => 2-oxoisocaproate (module M00432, complete in this genome)]
1. 3-Methyl-2-oxobutanoic acid + Acetyl-CoA => alpha-Isopropylmalate. alpha-Isopropylmalate + CoA <=> Acetyl-CoA + 3-Methyl-2-oxobutanoic acid + H2O (R01213, EC 2.3.3.13). Catalysed by 2-isopropylmalate synthase: leuA (MUK71_09090).
2. alpha-Isopropylmalate => (2R,3S)-3-Isopropylmalate. alpha-Isopropylmalate <=> 2-Isopropylmaleate + H2O (R03968, EC 4.2.1.33). Catalysed by 3-isopropylmalate/(R)-2-methylmalate dehydratase large subunit: leuC (MUK71_10625); 3-isopropylmalate/(R)-2-methylmalate dehydratase small subunit: leuD (MUK71_10620). Then: (2R,3S)-3-Isopropylmalate <=> 2-Isopropylmaleate + H2O (R04001, EC 4.2.1.33). Catalysed by 3-isopropylmalate/(R)-2-methylmalate dehydratase large subunit: leuC; 3-isopropylmalate/(R)-2-methylmalate dehydratase small subunit: leuD.
3. (2R,3S)-3-Isopropylmalate => 4-Methyl-2-oxopentanoate. (2R,3S)-3-Isopropylmalate + NAD+ <=> (2S)-2-Isopropyl-3-oxosuccinate + NADH + H+ (R04426, EC 1.1.1.85). Catalysed by 3-isopropylmalate dehydrogenase: MUK71_10700. Then: 4-Methyl-2-oxopentanoate + CO2 <=> (2S)-2-Isopropyl-3-oxosuccinate (R01652). Non-enzymatic.

[Isoleucine biosynthesis, pyruvate => 2-oxobutanoate (module M00535, partly present)]
1. Pyruvate => (R)-2-Methylmalate. Reaction R07399.
2. (R)-2-Methylmalate => 2-Methylmaleate. (R)-2-Methylmalate <=> 2-Methylmaleate + H2O (R03896, EC 4.2.1.35). Catalysed by 3-isopropylmalate/(R)-2-methylmalate dehydratase large subunit: leuC; 3-isopropylmalate/(R)-2-methylmalate dehydratase small subunit: leuD.
3. 2-Methylmaleate => D-erythro-3-Methylmalate. 2-Methylmaleate + H2O <=> D-erythro-3-Methylmalate (R03898, EC 4.2.1.35). Catalysed by 3-isopropylmalate/(R)-2-methylmalate dehydratase large subunit: leuC; 3-isopropylmalate/(R)-2-methylmalate dehydratase small subunit: leuD.
4. D-erythro-3-Methylmalate => 2-Oxobutanoate. 2-Oxobutanoate + CO2 + NADH + H+ <=> D-erythro-3-Methylmalate + NAD+ (R00994, EC 1.1.1.85). Catalysed by 3-isopropylmalate dehydrogenase: MUK71_10700.

[Further reactions]
L-Aspartate => 4-Phospho-L-aspartate. ATP + L-Aspartate <=> ADP + 4-Phospho-L-aspartate (R00480, EC 2.7.2.4). Catalysed by aspartate kinase: MUK71_01070.
4-Phospho-L-aspartate => L-Aspartate 4-semialdehyde. L-Aspartate 4-semialdehyde + Orthophosphate + NADP+ <=> 4-Phospho-L-aspartate + NADPH + H+ (R02291, EC 1.2.1.11). Catalysed by aspartate-semialdehyde dehydrogenase: asd (MUK71_12980).
2-Oxoglutarate <=> L-Glutamate. L-Alanine + 2-Oxoglutarate <=> Pyruvate + L-Glutamate (R00258, EC 2.6.1.2). Catalysed by alanine-synthesizing transaminase: MUK71_12255.
Links 2-Oxoglutarate + L-Phenylalanine and L-Glutamate + Phenylpyruvate. L-Phenylalanine + 2-Oxoglutarate <=> Phenylpyruvate + L-Glutamate (R00694, EC 2.6.1.1). Catalysed by aspartate aminotransferase: MUK71_12885.
Links 2-Oxoglutarate + L-Tyrosine and L-Glutamate + 3-(4-Hydroxyphenyl)pyruvate. L-Tyrosine + 2-Oxoglutarate <=> 3-(4-Hydroxyphenyl)pyruvate + L-Glutamate (R00734, EC 2.6.1.1). Catalysed by aspartate aminotransferase: MUK71_12885.
2-Oxoglutarate => Succinyl-CoA. 2-Oxoglutarate + CoA + NAD+ <=> Succinyl-CoA + CO2 + NADH + H+ (R08549, EC 1.2.1.105). Catalysed by dihydrolipoyl dehydrogenase: lpdA (MUK71_06920), lpdA (MUK71_08190); multifunctional 2-oxoglutarate metabolism enzyme: MUK71_11360.
2-Oxoadipate => Glutaryl-CoA. 2-Oxoadipate + CoA + NAD+ <=> Glutaryl-CoA + CO2 + NADH + H+ (R01933, EC 1.2.1.-). Catalysed by dihydrolipoyl dehydrogenase: lpdA.
2-Oxoadipate <=> L-2-Aminoadipate. L-2-Aminoadipate + 2-Oxoglutarate <=> 2-Oxoadipate + L-Glutamate (R01939, EC 2.6.1.39). Catalysed by 2-aminoadipate transaminase: MUK71_15535.
Pyruvate => Acetyl-CoA. Pyruvate + CoA + NAD+ <=> Acetyl-CoA + CO2 + NADH + H+ (R00209, EC 1.2.1.104). Catalysed by pyruvate dehydrogenase E1 component: aceE (MUK71_10250); dihydrolipoyl dehydrogenase: lpdA; pyruvate dehydrogenase E2 component (dihydrolipoyllysine-residue acetyltransferase): sucB (MUK71_06915).
3-Methyl-2-oxobutanoic acid => 2-Methylpropanoyl-CoA. 3-Methyl-2-oxobutanoic acid + CoA + NAD+ <=> 2-Methylpropanoyl-CoA + CO2 + NADH + H+ (R01210, EC 1.2.1.25). Catalysed by 2-oxoisovalerate dehydrogenase E1 component subunit beta: MUK71_05800; dihydrolipoyl dehydrogenase: lpdA; 2-oxoisovalerate dehydrogenase E2 component (dihydrolipoyl transacylase): MUK71_05805, MUK71_13385.
2-Oxobutanoate <=> (S)-2-Aminobutanoate. (S)-2-Aminobutanoate + 2-Oxoglutarate <=> 2-Oxobutanoate + L-Glutamate (R10991, EC 2.6.1.42). Catalysed by branched-chain amino acid aminotransferase: MUK71_10695.
(S)-3-Methyl-2-oxopentanoic acid => (S)-2-Methylbutanoyl-CoA. (S)-3-Methyl-2-oxopentanoic acid + CoA + NAD+ <=> (S)-2-Methylbutanoyl-CoA + CO2 + NADH + H+ (R03171, EC 1.2.1.25). Catalysed by 2-oxoisovalerate dehydrogenase E1 component subunit beta: MUK71_05800; dihydrolipoyl dehydrogenase: lpdA; 2-oxoisovalerate dehydrogenase E2 component (dihydrolipoyl transacylase): MUK71_05805, MUK71_13385.
Oxaloacetate <=> L-Aspartate. L-Aspartate + 2-Oxoglutarate <=> Oxaloacetate + L-Glutamate (R00355, EC 2.6.1.1). Catalysed by aspartate aminotransferase: MUK71_12885.
alpha-Isopropylmalate => (2R,3S)-3-Isopropylmalate. (2R,3S)-3-Isopropylmalate <=> alpha-Isopropylmalate (R10170, EC 4.2.1.33). Catalysed by 3-isopropylmalate/(R)-2-methylmalate dehydratase large subunit: leuC; 3-isopropylmalate/(R)-2-methylmalate dehydratase small subunit: leuD.
(2R,3S)-3-Isopropylmalate => 4-Methyl-2-oxopentanoate. (2R,3S)-3-Isopropylmalate + NAD+ <=> 4-Methyl-2-oxopentanoate + CO2 + NADH + H+ (R10052, EC 1.1.1.85). Catalysed by 3-isopropylmalate dehydrogenase: MUK71_10700.
4-Methyl-2-oxopentanoate <=> L-Leucine. L-Leucine + 2-Oxoglutarate <=> 4-Methyl-2-oxopentanoate + L-Glutamate (R01090, EC 2.6.1.42). Catalysed by branched-chain amino acid aminotransferase: MUK71_10695.
4-Methyl-2-oxopentanoate => 3-Methylbutanoyl-CoA. 4-Methyl-2-oxopentanoate + CoA + NAD+ <=> 3-Methylbutanoyl-CoA + CO2 + NADH + H+ (R01651, EC 1.2.1.25). Catalysed by 2-oxoisovalerate dehydrogenase E1 component subunit beta: MUK71_05800; dihydrolipoyl dehydrogenase: lpdA; 2-oxoisovalerate dehydrogenase E2 component (dihydrolipoyl transacylase): MUK71_05805, MUK71_13385.
L-Alanine <=> Pyruvate. L-Alanine + Glyoxylate <=> Pyruvate + Glycine (R00369, EC 2.6.1.-). Catalysed by 2-aminoadipate transaminase: MUK71_15535.
2-(2'-Methylthio)ethylmalic acid <=> 3-(2'-Methylthio)ethylmalic acid (R08620, EC 4.2.1.170). Catalysed by 3-isopropylmalate/(R)-2-methylmalate dehydratase large subunit: leuC.
Links 2-Oxo-5-methylthiopentanoic acid and Homomethionine. 2-Oxo-5-methylthiopentanoic acid + L-Amino acid <=> Homomethionine + 2-Oxo acid (R08622, EC 2.6.1.-). Catalysed by branched-chain amino acid aminotransferase: MUK71_10695.
2-(3'-Methylthio)propylmalic acid <=> 3-(3'-Methylthio)propylmalic acid (R08624, EC 4.2.1.170). Catalysed by 3-isopropylmalate/(R)-2-methylmalate dehydratase large subunit: leuC.
Links 2-Oxo-6-methylthiohexanoic acid and Dihomomethionine. 2-Oxo-6-methylthiohexanoic acid + L-Amino acid <=> Dihomomethionine + 2-Oxo acid (R08626, EC 2.6.1.-). Catalysed by branched-chain amino acid aminotransferase: MUK71_10695.
2-(4'-Methylthio)butylmalic acid <=> 3-(4'-Methylthio)butylmalic acid (R08628, EC 4.2.1.170). Catalysed by 3-isopropylmalate/(R)-2-methylmalate dehydratase large subunit: leuC.
2-(5'-Methylthio)pentylmalic acid <=> 3-(5'-Methylthio)pentylmalic acid (R08634, EC 4.2.1.170). Catalysed by 3-isopropylmalate/(R)-2-methylmalate dehydratase large subunit: leuC.
2-(6'-Methylthio)hexylmalic acid <=> 3-(6'-Methylthio)hexylmalic acid (R08641, EC 4.2.1.170). Catalysed by 3-isopropylmalate/(R)-2-methylmalate dehydratase large subunit: leuC.
2-(7'-Methylthio)heptylmalic acid <=> 3-(7'-Methylthio)heptylmalic acid (R08645, EC 4.2.1.170). Catalysed by 3-isopropylmalate/(R)-2-methylmalate dehydratase large subunit: leuC.

[Modules complete in this genome]
Valine/isoleucine biosynthesis, pyruvate => valine / 2-oxobutanoate => isoleucine (M00019)
Ornithine biosynthesis, glutamate => ornithine (M00028)
Citrate cycle, first carbon oxidation, oxaloacetate => 2-oxoglutarate (M00010)
Citrate cycle, second carbon oxidation, 2-oxoglutarate => oxaloacetate (M00011)
Leucine biosynthesis, 2-oxoisovalerate => 2-oxoisocaproate (M00432)
Pyruvate oxidation, pyruvate => acetyl-CoA (M00307)

[Related pathways]
Citrate cycle (TCA cycle); Arginine biosynthesis; Alanine, aspartate and glutamate metabolism; Glycine, serine and threonine metabolism; Cysteine and methionine metabolism; Valine, leucine and isoleucine biosynthesis; Lysine biosynthesis; Lysine degradation; Pyruvate metabolism; Propanoate metabolism; Methane metabolism
